Vitamins and Cofactor Biosynthesis in Cetobacterium somerae ATCC BAA 474
Subsystem of EMBL GEMs Cetobacterium somerae ATCC BAA 474, a genome-scale metabolic model of Cetobacterium somerae ATCC BAA 474. It holds 3 reactions and 3 genes.
The model file names no subsystems; reactions are grouped by the subsystem or pathway that their identifiers have in BiGG, VMH, KEGG or MetaCyc, so a group may be only a fragment of its pathway.

1. Phosphopantothenate-cysteine ligase (PPNCL), EC 6.3.2.5
   D-4'-Phosphopantothenate + CTP + L-Cysteine => N-((R)-4-Phosphopantothenoyl)-L-cysteine + CDP + H+ + Phosphate  (cytosol)
   Genes: WP_023051910.1

2. Oxygen Independent coproporphyrinogen-III oxidase (CPPPGOAN2)
   2 S-Adenosyl-L-methionine + Coproporphyrinogen III + 2 NADPH + 2 Ferredoxin (oxidized form 4:2) => 2 CO2 + 2 5'-Deoxyadenosine + 2 H+ + 2 L-Methionine + 2 NADP+ + Protoporphyrinogen IX + 2 Ferredoxin (reduced form 4:2)  (cytosol)
   Genes: WP_023052005.1

3. 2C-methyl-D-erythritol 2,4 cyclodiphosphate dehydratase (MECDPDH4)
   2-C-methyl-D-erythritol 2,4-cyclodiphosphate + H+ + Ferredoxin (reduced form 4:2) => 1-hydroxy-2-methyl-2-(E)-butenyl 4-diphosphate + H2O + Ferredoxin (oxidized form 4:2)  (cytosol)
   Genes: WP_023051203.1